Organism: Porphyromonas uenonis 60-3
Category: Metabolite Pathway / Metabolic
Propagated by homology from SMP0653498

Summary
The metabolism of 1-Acyl-sn-glycero-3-phosphoethanolamine compounds represents a tightly coordinated sequence of biosynthetic and degradative processes that connect lipid metabolism with central carbon pathways such as glycolysis. The pathway typically begins with the formation of glycerol 3-phosphate, generated through the NADPH-dependent reduction of dihydroxyacetone phosphate (DHAP) by glycerol-3-phosphate dehydrogenase, linking the lipid pathway to glycolytic intermediates. This glycerol 3-phosphate then serves as a foundational scaffold for phospholipid biosynthesis. In the first acylation step, glycerol-3-phosphate acyltransferase transfers an acyl group from a corresponding acyl-CoA (such as lauroyl-, myristoyl-, or palmitoyl-CoA) to the sn-1 position, producing a lysophosphatidic acid (LysoPA) species. A second acyl chain, typically unsaturated, is added at the sn-2 position by 1-acylglycerol-3-phosphate O-acyltransferase, forming a fully acylated phosphatidic acid (PA). This PA is then activated by CDP-diglyceride synthetase using cytidine triphosphate (CTP) to yield CDP-diacylglycerol (CDP-DG), a key intermediate in the biosynthesis of phospholipids. Through the action of phosphatidylserine synthase, L-serine is incorporated to form phosphatidylserine (PS), which is subsequently decarboxylated by phosphatidylserine decarboxylase to produce phosphatidylethanolamine (PE). This PE can then undergo N-acylation of its ethanolamine headgroup, catalyzed by phospholipase A1, which transfers an additional acyl group (often saturated) from an acyl-CoA to form 1-Acyl-sn-glycero-3-phosphoethanolamine (N-acyl-PE). At this point, the N-acyl-PE molecule may function as a membrane-associated signaling or structural lipid. However, it can also be routed back into central metabolism. Glycerophosphoryl diester phosphodiesterase hydrolyzes the compound to yield 1-acyl-sn-glycerol 3-phosphate, ethanolamine, and a proton. The liberated ethanolamine is further catabolized by ethanolamine ammonia-lyase, which converts it into acetaldehyde and ammonia. Acetaldehyde is then oxidized by acetaldehyde dehydrogenase in the presence of NAD⁺ and Coenzyme A to form acetyl-CoA, a core metabolic intermediate that feeds directly into the TCA cycle or glycolysis via the acetyl-CoA.

Pathway: 1-Acyl-sn-glycero-3-phosphoglycerol (N-C14:1) metabolism (SMP0692353)